# Sulfur cycle - Leclercia sp. W17
KEGG pathway lee01320
Organism: Leclercia sp. W17 (Prokaryotes > Bacteria > Enterobacteria > Leclercia)
The steps and any description are KEGG's general ones. This genome's genes are matched to them by orthology.
Class: Pathway map

[Assimilatory sulfate reduction, sulfate => H2S (module M00176, complete in this genome)]
Step 1: Sulfate => Adenylyl sulfate. ATP + Sulfate <=> Diphosphate + Adenylyl sulfate (R00529, EC 2.7.7.4). Catalysed by sulfate adenylyltransferase subunit 1: DVA44_04820; sulfate adenylyltransferase subunit 2: DVA44_04815.
Step 2: Adenylyl sulfate => 3'-Phosphoadenylyl sulfate. ATP + Adenylyl sulfate <=> ADP + 3'-Phosphoadenylyl sulfate (R00509, EC 2.7.1.25). Catalysed by adenylylsulfate kinase: cysC (DVA44_04825).
Step 3: 3'-Phosphoadenylyl sulfate => Sulfite. Thioredoxin + 3'-Phosphoadenylyl sulfate <=> Thioredoxin disulfide + Sulfite + Adenosine 3',5'-bisphosphate (R02021, EC 1.8.4.8). Catalysed by phosphoadenosine phosphosulfate reductase: cysH (DVA44_04800).
Step 4: Sulfite => Hydrogen sulfide. Hydrogen sulfide + 3 NADP+ + 3 H2O <=> Sulfite + 3 NADPH + 3 H+ (R00858, EC 1.8.1.2). Catalysed by sulfite reductase (NADPH) flavoprotein alpha-component: DVA44_04785; sulfite reductase (NADPH) hemoprotein beta-component: cysI (DVA44_04790).

[Further reactions]
  Hydrogen sulfide => L-Cysteine. O-Acetyl-L-serine + Hydrogen sulfide <=> L-Cysteine + Acetate (R00897, EC 2.5.1.47). Catalysed by cysteine synthase: cysK (DVA44_06465).

[Modules complete in this genome]
  Cysteine biosynthesis, serine => cysteine (M00021)
  Assimilatory sulfate reduction, sulfate => H2S (M00176)
